Alternate Carbon and Nitrogen source, Nucleotide Metabolism in an organism or community that the file does not name
Subsystem of SRR9220350.asm1 (Gibbons-Lab/2021_microbiome_course_data), a genome-scale metabolic model of an organism or community that the file does not name. It holds 5 reactions and 2 genes.
The model file names no subsystems; reactions are grouped by the subsystem or pathway that their identifiers have in BiGG, VMH, KEGG or MetaCyc, so a group may be only a fragment of its pathway.

- 3-Ureidoisobutyrate + H2O + 2 H+ -> L-3-Amino-isobutanoate + CO2 + Ammonium in the cytosol. Beta ureidopropionase, no gene assigned.
- H2O + O2 + Urate -> 5-Hydroxyisourate + Hydrogen peroxide + H+ in the cytosol. Urate oxidase (EC 1.7.3.3), encoded by k141_162_27.
- 5-Hydroxyisourate + H2O <-> 5-Hydroxy-2-oxo-4-ureido-2,5-dihydro-1H-imidazole-5-carboxylate in the cytosol. Hydroxyisourate hydrolase (EC 3.5.2.17), encoded by k141_225_5.
- 5-Hydroxy-2-oxo-4-ureido-2,5-dihydro-1H-imidazole-5-carboxylate + H+ -> Allantoin + CO2 in the cytosol. 2 oxo 4 hydroxy 4 carboxy 5 ureidoimidazoline decarboxylase  alltn R producing, spontaneous (no gene).
- Allantoin (alltn__R_c) <-> Allantoin (alltn_c) in the cytosol. Allantoin racemase, no gene assigned.

Genes: k141_225_5, k141_162_27